Cardiolipin Biosynthesis CL(14:1(11Z)/18:0/18:1(9Z)/20:1(11Z)) (PW010257)

Organism: Saccharomyces cerevisiae S288C
Source: YMDB

Proteins
Probable 1-acyl-sn-glycerol-3-phosphate acyltransferase (SLC1, YDL052C, P33333); Glycerol-3-phosphate O-acyltransferase 1 (GPT1, YBL011W, P32784); Glycerol-3-phosphate O-acyltransferase 2 (GPT2, YKR067W, P36148); Lysophospholipid acyltransferase (ALE1, YOR175C, Q08548); CDP-diacylglycerol--glycerol-3-phosphate 3-phosphatidyltransferase (PGS1, YCL004W, P25578); Phosphatidate cytidylyltransferase (CDS1, YBR029C, P38221); Cardiolipin synthase (CRD1, YDL142C, Q07560); Lipase 5 (TGL5, YOR081C, Q12043); Lipase 4 (TGL4, YKR089C, P36165); Phosphatidylglycerophosphatase GEP4, mitochondrial (GEP4, YHR100C, P38812); Taz1p (N1NWI7); Cld1p (N1P9W4); Mitochondrial distribution and morphology protein 35 (MDM35, YKL053C-A, O60200); Mitochondrial distribution and morphology protein 10 (MDM10, YAL010C, P18409); Maintenance of mitochondrial morphology protein 1 (MMM1, YLL006W, P41800); Mitochondrial distribution and morphology protein 34 (MDM34, YGL219C, P53083); Phosphatidate cytidylyltransferase, mitochondrial (TAM41, YGR046W, P53230); Protein UPS1, mitochondrial (UPS1, YLR193C, Q05776); Lysophosphatidic acid:oleoyl-CoA acyltransferase 1 (LOA1, YPR139C, Q06508); Mitochondrial distribution and morphology protein 12 (MDM12, YOL009C, Q92328)

Metabolites
Coenzyme A; Glycerol 3-phosphate; Pyrophosphate; LPA(16:0/0:0); Cytidine triphosphate; Palmityl-CoA; Dihydroxyacetone phosphate; Cytidine monophosphate; NADPH; NADP; hexadec-2-enoyl-CoA; palmitoyl-CoA; hydron; water; phosphate; PA(16:0/16:1(9Z)); CL(14:1(11Z)/18:0/18:1(9Z)/20:1(11Z)); 1-MLCL(0:0/16:0/16:0/16:0); 2-MLCL(16:0/16:0/16:0/0:0); CDP-DG(14:1(11Z)/18:0); CDP-DG(18:1(9Z)/20:1(11Z)); PA(14:1(11Z)/18:0); PGP(14:1(11Z)/18:0); PG(14:1(11Z)/18:0); Glycerone phosphate

Reactions of these enzymes among the pathway's metabolites
1. PA(14:1(11Z)/18:0) + Hydrogen Ion + Cytidine triphosphate => Pyrophosphate + CDP-DG(14:1(11Z)/18:0); enzyme: Phosphatidate cytidylyltransferase (CDS1), Phosphatidate cytidylyltransferase, mitochondrial (TAM41)
2. CDP-DG(14:1(11Z)/18:0) + Glycerol 3-phosphate => PGP(14:1(11Z)/18:0) + Hydrogen Ion + Cytidine monophosphate; enzyme: CDP-diacylglycerol--glycerol-3-phosphate 3-phosphatidyltransferase (PGS1)
3. PGP(14:1(11Z)/18:0) + Water => Phosphate + PG(14:1(11Z)/18:0); enzyme: Phosphatidylglycerophosphatase GEP4, mitochondrial (GEP4)
4. PG(14:1(11Z)/18:0) + CDP-DG(18:1(9Z)/20:1(11Z)) => Cytidine monophosphate + Hydrogen Ion + CL(14:1(11Z)/18:0/18:1(9Z)/20:1(11Z)); enzyme: Cardiolipin synthase (CRD1)
5. CL(14:1(11Z)/18:0/18:1(9Z)/20:1(11Z)) => 1-MLCL(0:0/16:0/16:0/16:0); enzyme: Cld1p (N1P9W4)
6. 2-MLCL(16:0/16:0/16:0/0:0) => CL(14:1(11Z)/18:0/18:1(9Z)/20:1(11Z)); enzyme: Taz1p (N1NWI7)